BIFIDOSHUNT2 in an organism or community that the file does not name
Subsystem of SRR22360819_bin.26 (ParkinsonLab/Chicken_microbiome), a genome-scale metabolic model of an organism or community that the file does not name. It holds 3 reactions and 2 genes.

reaction | equation | compartment | EC | gene rule | PMID
(S)-Lactate:NAD+ oxidoreductase | NAD + L-Lactate <-> H+ + Pyruvate + NADH | cytosol | 1.1.1.27 | k141_183507_5472_6389 | -
2-Phospho-D-glycerate 2,3-phosphomutase | 2-Phospho-D-glycerate <-> 3-Phosphoglycerate | cytosol | 5.4.2.12 | k141_85441_1682_3211 | -
3-Mercaptolactate:NAD+ oxidoreductase | NAD + 3-Mercaptolactate <-> H+ + NADH + Mercaptopyruvate | cytosol | 1.1.1.27 | k141_183507_5472_6389 | -